A KEGG organism pathway
Organism: Escherichia coli SMS-3-5 (environmental) (Prokaryotes > Bacteria > Enterobacteria > Escherichia)
Genes are placed on KEGG's reference pathway by orthology. The organism may not use every step.

Reactions:
  L-Tyrosine <=> 3-(4-Hydroxyphenyl)pyruvate. L-Tyrosine + 2-Oxoglutarate <=> 3-(4-Hydroxyphenyl)pyruvate + L-Glutamate (R00734, EC 2.6.1.1, 2.6.1.57, 2.6.1.9). Catalysed by aspartate aminotransferase: aspC (EcSMS35_2192); histidinol-phosphate aminotransferase: hisC (EcSMS35_1039); aromatic-amino-acid transaminase: tyrB (EcSMS35_4515).
  Succinate semialdehyde => Succinate. Succinate semialdehyde + NAD+ + H2O <=> Succinate + NADH + H+ (R00713, EC 1.2.1.16). Catalysed by succinate-semialdehyde dehydrogenase / glutarate-semialdehyde dehydrogenase: gabD (EcSMS35_2781).
  Succinate semialdehyde => Succinate. Succinate semialdehyde + NADP+ + H2O <=> Succinate + NADPH + H+ (R00714, EC 1.2.1.16, 1.2.1.79). Catalysed by succinate-semialdehyde dehydrogenase / glutarate-semialdehyde dehydrogenase: gabD.
  (R)-3-(4-Hydroxyphenyl)lactate <=> 3-(4-Hydroxyphenyl)pyruvate. (R)-3-(4-Hydroxyphenyl)lactate + NAD+ <=> 3-(4-Hydroxyphenyl)pyruvate + NADH + H+ (R03337, EC 1.1.1.237). Catalysed by hydroxycarboxylate dehydrogenase B: EcSMS35_0825.
  (R)-3-(4-Hydroxyphenyl)lactate <=> 3-(4-Hydroxyphenyl)pyruvate. (R)-3-(4-Hydroxyphenyl)lactate + NADP+ <=> 3-(4-Hydroxyphenyl)pyruvate + NADPH + H+ (R03339, EC 1.1.1.237). Catalysed by hydroxycarboxylate dehydrogenase B: EcSMS35_0825.
  3,4-Dihydroxyphenylethyleneglycol <=> 3,4-Dihydroxymandelaldehyde. 3,4-Dihydroxyphenylethyleneglycol + NAD+ <=> 3,4-Dihydroxymandelaldehyde + NADH + H+ (R04880, EC 1.1.1.1). Catalysed by S-(hydroxymethyl)glutathione dehydrogenase / alcohol dehydrogenase: adhC (EcSMS35_0387); acetaldehyde dehydrogenase / alcohol dehydrogenase: adhE (EcSMS35_1901); alcohol dehydrogenase, propanol-preferring: EcSMS35_1696; alcohol dehydrogenase: adhB (EcSMS35_3917).

Name of this pathway: Tyrosine metabolism - Escherichia coli SMS-3-5 (environmental)
KEGG pathway ecm00350
Class: Metabolism > Amino acid metabolism
